Nucleotide interconversion in Escherichia coli SCI 07
Subsystem of AGORA2 Escherichia coli SCI 07, a genome-scale metabolic model of Escherichia coli SCI 07, version 2.01. It holds 77 reactions and 50 genes.

1. 2,3-Cyclic UMP 3-nucleotidohydrolase (23PDE2), EC 3.1.4.16
   2,3-cyclic UMP(1-) + Water -> 3-UMP(2-) + proton  (cytosol)
   Genes: OQA_RS02455

2. 2,3-Cyclic CMP 3-nucleotidohydrolase (23PDE4), EC 3.1.4.16
   2,3-Cyclic CMP + Water -> 3-cmp + proton  (cytosol)
   Genes: OQA_RS02455

3. 2,3-Cyclic AMP 3-nucleotidohydrolase (23PDE7), EC 3.1.4.16
   2,3-Cyclic AMP + Water -> 3-AMP(2-) + proton  (cytosol)
   Genes: OQA_RS02455

4. 2,3-Cyclic GMP 3-nucleotidohydrolase (23PDE9), EC 3.1.4.16
   2,3-Cyclic GMP + Water -> 3-GMP + proton  (cytosol)
   Genes: OQA_RS02455

5. Adenylate Kinase (ADK1), EC 2.7.4.3
   AMP + ATP <-> 2 ADP  (cytosol)
   Genes: 1144302.3.499_17.peg

6. adenylate kinase (Inorganic triphosphate) (ADK2), EC 2.7.4.3
   AMP + triphosphate(5-) <-> ADP + Diphosphate  (cytosol)
   Genes: OQA_RS20780

7. Adentylate Kinase (GTP) (ADK3), EC 2.7.4.10, 2.7.4.4
   AMP + GTP <-> ADP + GDP  (cytosol)
   Genes: 1144302.3.499_17.peg

8. Adenylate Cyclase (ADNCYC), EC 4.6.1.1
   ATP -> 3,5-cyclic AMP(1-) + Diphosphate  (cytosol)
   Genes: (OQA_RS08400 or OQA_RS04695) or (OQA_RS08400 or OQA_RS04695)

9. ADPribose Diphosphatase (ADPRDP), EC 3.6.1.13
   ADPribose + Water -> AMP + 2 proton + alpha-D-Ribose 5-phosphate  (cytosol)
   Genes: OQA_RS08505

10. AMP nucleosidase (AMPN), EC 3.2.2.4
   AMP + Water -> Adenine + alpha-D-Ribose 5-phosphate  (cytosol)
   Genes: OQA_RS13875

11. adenine deaminase (ADD), EC 3.5.4.2
   Adenine + Water + proton -> Hypoxanthine + Ammonium  (cytosol)
   Genes: OQA_RS05365

12. hypoxanthine dehydrogenase (HXAND), EC 1.17.1.4
   Water + Hypoxanthine + Nicotinamide adenine dinucleotide -> proton + Nicotinamide adenine dinucleotide - reduced + Xanthine  (cytosol)
   Genes: OQA_RS09515 or OQA_RS09510 or OQA_RS09505

13. Purine-Nucleoside Phosphorylase (Xanthosine) (PUNP7), EC 2.4.2.-, 2.4.2.1
   hydrogenphosphate + xanthosine <-> alpha-D-Ribose 1-phosphate + Xanthine  (cytosol)
   Genes: OQA_RS23100 or OQA_RS11760

14. Purine-Nucleoside Phosphorylase (Adenosine) (PUNP1), EC 2.4.2.1
   Adenosine + hydrogenphosphate <-> Adenine + alpha-D-Ribose 1-phosphate  (cytosol)
   Genes: OQA_RS23100 or OQA_RS11760

15. Ap4A hydrolase (AP4AH), EC 3.6.1.41
   P(1),P(4)-bis(5-adenosyl) tetraphosphate(4-) + Water -> 2 ADP + 2 proton  (cytosol)
   Genes: OQA_RS22760

16. 3, 5-Bisphosphate Nucleotidase (BPNT), EC 3.1.3.7, 3.1.3.97
   Water + adenosine 3,5-bismonophosphate(4-) -> AMP + hydrogenphosphate  (cytosol)
   Genes: OQA_RS02450

17. ATPcytidine 5-Phosphotransferase (CYTDK1), EC 2.7.1.213, 2.7.1.48
   ATP + Cytidine -> ADP + CMP + proton  (cytosol)
   Genes: OQA_RS13335

18. cytidine kinase (GTP) (CYTDK2), EC 2.7.1.213, 2.7.1.48
   Cytidine + GTP -> CMP + GDP + proton  (cytosol)
   Genes: OQA_RS13335

19. Cytidylate Kinase (CMP) (CYTK1), EC 2.7.4.14, 2.7.4.25
   ATP + CMP <-> ADP + CDP  (cytosol)
   Genes: OQA_RS18940

20. adenylate kinase (CTP) (ADK5)
   AMP + CTP <-> ADP + CDP  (cytosol)
   Genes: 1144302.3.499_17.peg

21. Nucleoside-Diphosphate Kinase (ATP:CDP) (NDPK3), EC 2.7.4.6
   ATP + CDP <-> ADP + CTP  (cytosol)
   Genes: OQA_RS11050

22. dCTP deaminase (DCTPD2), EC 3.5.4.13
   CTP + Water + proton -> Ammonium + UTP  (cytosol)
   Genes: OQA_RS13340

23. CTP Synthase (NH3) (CTPS1), EC 6.3.4.2
   ATP + Ammonium + UTP -> ADP + CTP + 2 proton + hydrogenphosphate  (cytosol)
   Genes: OQA_RS09970

24. ribonucleoside-triphosphate reductase (CTP) (RNTR3), EC 1.17.4.2
   CTP + Reduced thioredoxin -> dCTP + Water + Oxidized thioredoxin  (cytosol)
   Genes: OQA_RS02345

25. adenylate kinase (dCTP) (ADK8)
   AMP + dCTP <-> ADP + dCDP  (cytosol)
   Genes: 1144302.3.499_17.peg

26. Cytidylate Kinase (dCMP) (CYTK2), EC 2.7.4.13, 2.7.4.14, 2.7.4.25
   ATP + dCMP <-> ADP + dCDP  (cytosol)
   Genes: OQA_RS18940

27. Nucleoside-Diphosphate Kinase (ATP:dCDP) (NDPK7), EC 2.7.4.6
   ATP + dCDP <-> ADP + dCTP  (cytosol)
   Genes: OQA_RS11050

28. dCTP deaminase (DCTPD), EC 3.5.4.13
   dCTP + Water + proton -> dUTP + Ammonium  (cytosol)
   Genes: OQA_RS13340

29. adenylate kinase (dUTP) (ADK11)
   AMP + dUTP <-> ADP + dUDP  (cytosol)
   Genes: 1144302.3.499_17.peg

30. Nucleoside-Diphosphate Kinase (ATP:dUDP) (NDPK6), EC 2.7.4.6
   ATP + dUDP <-> ADP + dUTP  (cytosol)
   Genes: OQA_RS11050

31. UTPcytidine 5-phosphotransferase (CYTDK4), EC 2.7.1.48
   Cytidine + UTP -> CMP + proton + UDP  (cytosol)
   Genes: OQA_RS13335

32. Nucleoside-Diphosphate Kinase (ATP:UDP) (NDPK2), EC 2.7.4.6
   ATP + UDP <-> ADP + UTP  (cytosol)
   Genes: 1144302.3.2524_16.peg

33. ribonucleoside-triphosphate reductase (UTP) (RNTR4), EC 1.17.4.2
   Reduced thioredoxin + UTP -> dUTP + Water + Oxidized thioredoxin  (cytosol)
   Genes: OQA_RS02345

34. Uridine triphosphate:AMP phosphotransferase (UTPATPT), EC 2.7.4.10
   AMP + UTP <-> ADP + UDP  (cytosol)
   Genes: 1144302.3.499_17.peg

35. Ribonucleoside-Diphosphate Reductase (CDP) (RNDR3), EC 1.17.4.1
   CDP + Reduced thioredoxin -> dCDP + Water + Oxidized thioredoxin  (cytosol)
   Genes: OQA_RS12525 or (OQA_RS10480 and OQA_RS10485 and OQA_RS10490) or OQA_RS12530

36. Deoxyguanylate Kinase (dGMP:ATP) (DGK1), EC 2.7.4.12, 2.7.4.13, 2.7.4.8
   ATP + dGMP <-> ADP + dGDP  (cytosol)
   Genes: OQA_RS03070 or OQA_RS05500

37. adenylate kinase (dGTP) (ADK9)
   AMP + dGTP <-> ADP + dGDP  (cytosol)
   Genes: 1144302.3.499_17.peg

38. Nucleoside-Diphosphate Kinase (ATP:dGDP) (NDPK5), EC 2.7.4.6
   ATP + dGDP <-> ADP + dGTP  (cytosol)
   Genes: OQA_RS11050

39. Deoxyuridine Kinase (ATP:Deoxyuridine) (DURIK1), EC 2.7.1.145, 2.7.1.21
   ATP + Deoxyuridine -> ADP + dUMP + proton  (cytosol)
   Genes: OQA_RS17205

40. Thymidylate Synthase (TMDS), EC 2.1.1.45
   dUMP + 5,10-Methylenetetrahydrofolate -> 7,8-Dihydrofolate + dTMP  (cytosol)
   Genes: 1144302.3.2829_20.peg

41. DTMP Kinase (DTMPK), EC 2.7.4.12, 2.7.4.13, 2.7.4.9
   ATP + dTMP -> ADP + dTDP  (cytosol)
   Genes: OQA_RS18045

42. adenylate kinase (dTTP) (ADK10)
   AMP + dTTP <-> ADP + dTDP  (cytosol)
   Genes: 1144302.3.499_17.peg

43. Nucleoside-Diphosphate Kinase (ATP:dTDP) (NDPK4), EC 2.7.4.6
   ATP + dTDP <-> ADP + dTTP  (cytosol)
   Genes: OQA_RS11050

44. Deoxyuridine Phosphorylase (DURIPP), EC 2.4.2.1, 2.4.2.2, 2.4.2.3, 2.4.2.4
   Deoxyuridine + hydrogenphosphate <-> 2-Deoxy-D-ribose 1-phosphate + uracil  (cytosol)
   Genes: OQA_RS23100

45. guanosine-5-triphosphate,3-diphosphate diphosphatase (GTPDPDP), EC 3.6.1.40
   Guanosine 3-diphosphate 5-triphosphate + Water -> proton + hydrogenphosphate + Guanosine 3,5-bis(diphosphate)  (cytosol)
   Genes: OQA_RS04845

46. guanosine-3,5-bis(diphosphate) 3-diphosphatase (PPGPPDP), EC 3.1.7.2
   Water + Guanosine 3,5-bis(diphosphate) -> GDP + Diphosphate  (cytosol)
   Genes: OQA_RS05490 or OQA_RS09950

47. Inosine hydrolase (INSH), EC 3.2.2.8
   Water + Inosine -> Hypoxanthine + D-ribose  (cytosol)
   Genes: OQA_RS22865 or OQA_RS12890

48. Nucleoside-Diphosphate Kinase (ATP:GDP) (NDPK1), EC 2.7.4.6
   ATP + GDP <-> ADP + GTP  (cytosol)
   Genes: OQA_RS11050

49. 5-Nucleotidase (dAMP) (NTD6), EC 3.1.3.5, 3.1.3.89
   dAMP(2-) + Water -> 2-deoxyadenosine + hydrogenphosphate  (cytosol)
   Genes: OQA_RS03930 or OQA_RS03940 or OQA_RS03935 or OQA_RS20750

50. Deoxyadenosine Deaminase (DADA), EC 3.5.4.4
   2-deoxyadenosine + Water + proton -> Deoxyinosine + Ammonium  (cytosol)
   Genes: OQA_RS15765

51. 5-Nucleotidase (AMP) (NTD7), EC 3.1.3.5
   AMP + Water -> Adenosine + hydrogenphosphate  (cytosol)
   Genes: OQA_RS03935 or OQA_RS20750 or OQA_RS03930 or OQA_RS03940

52. 5-Nucleotidase (dGMP) (NTD8), EC 3.1.3.5, 3.1.3.89
   dGMP + Water -> Deoxyguanosine + hydrogenphosphate  (cytosol)
   Genes: OQA_RS03930 or OQA_RS03940 or OQA_RS03935 or OQA_RS20750

53. Ribonucleoside-Diphosphate Reductase (ADP) (RNDR1), EC 1.17.4.1
   ADP + Reduced thioredoxin -> dADP + Water + Oxidized thioredoxin  (cytosol)
   Genes: OQA_RS12525 or (OQA_RS10480 and OQA_RS10490 and OQA_RS10485) or OQA_RS12530

54. adenylate kinase (dATP) (ADK7)
   AMP + dATP <-> ADP + dADP  (cytosol)
   Genes: 1144302.3.499_17.peg

55. guanylate kinase (GMPdATP) (GK2), EC 2.7.4.8
   dATP + GMP <-> dADP + GDP  (cytosol)
   Genes: OQA_RS03070 or OQA_RS05500

56. Nucleoside-Diphosphate Kinase (ATP:dADP) (NDPK8), EC 2.7.4.6
   ATP + dADP <-> ADP + dATP  (cytosol)
   Genes: OQA_RS11050

57. ATP:AMP Phosphotransferase Ec:2.7.4.11 (r0345)
   ATP + dAMP(2-) <-> ADP + dADP  (cytosol)
   Genes: OQA_RS20780

58. Ribonucleoside-Diphosphate Reductase (GDP) (RNDR2), EC 1.17.4.1
   GDP + Reduced thioredoxin -> dGDP + Water + Oxidized thioredoxin  (cytosol)
   Genes: OQA_RS12525 or (OQA_RS10490 and OQA_RS10485 and OQA_RS10480) or OQA_RS12530

59. Ribonucleoside-Diphosphate Reductase (UDP) (RNDR4), EC 1.17.4.1
   Reduced thioredoxin + UDP -> dUDP + Water + Oxidized thioredoxin  (cytosol)
   Genes: OQA_RS12525 or (OQA_RS10480 and OQA_RS10490 and OQA_RS10485) or OQA_RS12530

60. ribonucleoside-triphosphate reductase (ATP) (RNTR1), EC 1.17.4.2
   ATP + Reduced thioredoxin -> dATP + Water + Oxidized thioredoxin  (cytosol)
   Genes: OQA_RS02345

61. ribonucleoside-triphosphate reductase (GTP) (RNTR2), EC 1.17.4.2
   GTP + Reduced thioredoxin -> dGTP + Water + Oxidized thioredoxin  (cytosol)
   Genes: OQA_RS02345

62. Sulfate Adenylyltransferase (SADT), EC 2.7.7.4
   ATP + proton + sulfate -> 5-adenylyl sulfate(2-) + Diphosphate  (cytosol)
   Genes: 1144302.3.2726_9.peg or 1144302.3.2727_10.peg

63. Adenylyl-Sulfate Kinase (ADSK), EC 2.7.1.25
   5-adenylyl sulfate(2-) + ATP -> ADP + proton + Phosphoadenosine phosphosulfate  (cytosol)
   Genes: 1144302.3.2725.peg

64. Thymidine Kinase (ATP:Thymidine) (TMDK1), EC 2.7.1.145, 2.7.1.21
   ATP + Thymidine -> ADP + dTMP + proton  (cytosol)
   Genes: OQA_RS17205

65. UMP Kinase (UMPK), EC 2.7.4.14, 2.7.4.22, 2.7.4.4
   ATP + UMP <-> ADP + UDP  (cytosol)

66. Adenylosuccinate Synthase (ADSS), EC 6.3.4.4
   L-aspartate + GTP + IMP -> N6-(1,2-Dicarboxyethyl)-AMP + GDP + 2 proton + hydrogenphosphate  (cytosol)
   Genes: 1144302.3.4265.peg

67. ITPcytidine 5-phosphotransferase (CYTDK3), EC 2.7.4.14
   Cytidine + ITP(3-) -> CMP + proton + IDP(3-)  (cytosol)
   Genes: OQA_RS18940

68. Nucleoside-Diphosphate Kinase (ATP:IDP) (NDPK9), EC 2.7.4.6
   ATP + IDP(3-) <-> ADP + ITP(3-)  (cytosol)
   Genes: OQA_RS11050

69. Guanylate Kinase (GMP:ATP) (GK1), EC 2.7.4.8
   ATP + GMP <-> ADP + GDP  (cytosol)
   Genes: OQA_RS03070 or OQA_RS05500

70. GMP Reductase (GMPR), EC 1.7.1.7
   GMP + 2 proton + Nicotinamide adenine dinucleotide phosphate - reduced -> IMP + Nicotinamide adenine dinucleotide phosphate + Ammonium  (cytosol)
   Genes: 1144302.3.142.peg

71. IMP Dehydrogenase (IMPD), EC 1.1.1.205
   Water + IMP + Nicotinamide adenine dinucleotide -> proton + Nicotinamide adenine dinucleotide - reduced + Xanthosine 5-phosphate  (cytosol)
   Genes: 1144302.3.2510_19.peg

72. GMP Synthase (GMPS2), EC 6.3.5.2
   ATP + L-glutamine + Water + Xanthosine 5-phosphate -> AMP + L-glutamate + GMP + 2 proton + Diphosphate  (cytosol)
   Genes: 1144302.3.2511_17.peg

73. 5-Nucleotidase (GMP) (NTD9), EC 3.1.3.5
   GMP + Water -> Guanosine + hydrogenphosphate  (cytosol)
   Genes: OQA_RS03935 or OQA_RS20750 or OQA_RS03930 or OQA_RS03940

74. Guanosine ribohydrolase (GNNUC), EC 3.2.2.1
   Guanosine + Water -> Guanine + D-ribose  (cytosol)
   Genes: OQA_RS22865 or OQA_RS12890

75. guanosine kinase (GSNK), EC 2.7.1.73
   ATP + Guanosine -> ADP + GMP + proton  (cytosol)
   Genes: OQA_RS20765

76. 5-Nucleotidase (XMP) (NTD10), EC 3.1.3.5
   Water + Xanthosine 5-phosphate -> hydrogenphosphate + xanthosine  (cytosol)
   Genes: OQA_RS03935 or OQA_RS20750 or OQA_RS03930 or OQA_RS03940

77. Xanthosine hydrolase (XTSNH), EC 3.2.2.8
   Water + xanthosine -> D-ribose + Xanthine  (cytosol)
   Genes: OQA_RS22865 or OQA_RS12890

Genes: OQA_RS02455, OQA_RS05365, 1144302.3.499_17.peg, OQA_RS20780, OQA_RS08400, OQA_RS04695, OQA_RS08505, 1144302.3.2725.peg, 1144302.3.4265.peg, OQA_RS13875, OQA_RS22760, OQA_RS02450, OQA_RS09970, OQA_RS13335, OQA_RS18940, OQA_RS15765, OQA_RS13340, OQA_RS03070, OQA_RS05500, OQA_RS18045, OQA_RS17205, OQA_RS23100, 1144302.3.142.peg, 1144302.3.2511_17.peg, OQA_RS22865, OQA_RS12890, OQA_RS20765, OQA_RS04845, OQA_RS09515, OQA_RS09510, OQA_RS09505, 1144302.3.2510_19.peg, OQA_RS11050, 1144302.3.2524_16.peg, OQA_RS03935, OQA_RS20750, OQA_RS03930, OQA_RS03940, OQA_RS05490, OQA_RS09950, OQA_RS11760, OQA_RS12525, OQA_RS10480, OQA_RS10490, OQA_RS10485, OQA_RS12530, OQA_RS02345, 1144302.3.2726_9.peg, 1144302.3.2727_10.peg, 1144302.3.2829_20.peg